v4.1.2 (JBiaggi/GECKO): Riboflavin metabolism
Organism: Yarrowia lipolytica
12 reactions and 9 genes.

- 0.0567394 prot_Q6CF99 + D-ribulose 5-phosphate → 2-hydroxy-3-oxobutyl phosphate + formate + H+ in the cytoplasm. 3,4-dihydroxy-2-butanone-4-phosphate synthase (EC 4.1.99.12), encoded by YALI0B08965g. PMID 12595523. Reaction included due to orthology and bidirectional BLAST with S. cerevisiae gene, added by getModelFromHomology
- 0.198834 prot_Q6CH62 + 2-hydroxy-3-oxobutyl phosphate + 5-amino-6-(D-ribitylamino)uracil → 6,7-dimethyl-8-(1-D-ribityl)lumazine + 2 H2O + phosphate in the cytoplasm. riboflavin synthase (EC 2.5.1.78), encoded by YALI0A12045g. Reaction included due to orthology with S. cerevisiae gene, added by getModelFromHomology
- 0.789197 prot_Q6CDE7 + 2 6,7-dimethyl-8-(1-D-ribityl)lumazine → 5-amino-6-(D-ribitylamino)uracil + riboflavin in the cytoplasm. riboflavin synthase (EC 2.5.1.9), encoded by YALI0C01111g. Reaction included due to orthology and bidirectional BLAST with S. cerevisiae gene, added by getModelFromHomology
- 0.763249 prot_Q6CG11 + ATP + riboflavin → ADP + FMN + H+ in the cytoplasm. riboflavin kinase (EC 2.7.1.26), encoded by YALI0B01826g. Reaction included due to orthology with S. cerevisiae gene, added by getModelFromHomology
- 1.55773 prot_Q6C7T3 + ATP + FMN + H+ → diphosphate + FAD in the cytoplasm. FMN adenylyltransferase (EC 2.7.7.2), encoded by YALI0D25564g. Reaction included due to orthology with S. cerevisiae gene, added by getModelFromHomology
- 1.26682 prot_Q6CCS5 [cytoplasm] + FMN [extracellular] + H2O [extracellular] → phosphate [extracellular] + riboflavin [extracellular]. acid phosphatase (secreted) (EC 3.1.3.2), encoded by YALI0C06930g. PMID 13405892. Reaction curated in iYali4.0
- 0.022302 prot_Q6C7A9 + GTP + 3 H2O → 2,5-diamino-4-hydroxy-6-(5-phosphoribosylamino)pyrimidine + diphosphate + formate + 2 H+ in the cytoplasm. GTP cyclohydrolase II (EC 3.5.4.25), encoded by YALI0E02288g. Reaction included due to orthology and bidirectional BLAST with S. cerevisiae gene, added by getModelFromHomology
- 0.173664 prot_Q6CA24 + 2,5-diamino-4-hydroxy-6-(5-phosphoribosylamino)pyrimidine + H+ + NADPH → 2,5-diamino-6-(5-phosphono)ribitylamino-4(3H)-pyrimidinone + NADP(+) in the cytoplasm. 2,5-diamino-6-ribosylamino-4(3H)-pyrimidinone 5'-phosphate reductase (NADPH) (EC 1.1.1.302), encoded by YALI0D06501g. PMID 9068650. Reaction included due to orthology and bidirectional BLAST with S. cerevisiae gene, added by getModelFromHomology
- 4.08126 prot_Q6C1Z1 + 2,5-diamino-6-(5-phosphono)ribitylamino-4(3H)-pyrimidinone + H+ + H2O → 5-amino-6-(5-phosphoribitylamino)uracil + ammonium in the cytoplasm. 2,5-diamino-6-ribitylamino-4(3H)-pyrimidinone 5'-phosphate deaminase (EC 3.5.4.26, 5.4.99.28), encoded by YALI0F12199g. PMID 9068650. Reaction included due to orthology and bidirectional BLAST with S. cerevisiae gene, added by getModelFromHomology
- 0.763249 prot_Q6CG11 [cytoplasm] + ATP [mitochondrion] + riboflavin [mitochondrion] → ADP [mitochondrion] + FMN [mitochondrion] + H+ [mitochondrion]. riboflavin kinase (EC 2.7.1.26), encoded by YALI0B01826g. Reaction included due to orthology with S. cerevisiae gene, added by getModelFromHomology
- 1.30652 prot_Q6CCS5 [cytoplasm] + 2 H2O [extracellular] + TDP [extracellular] → H+ [extracellular] + 2 phosphate [extracellular] + thiamine [extracellular]. thiamin diphosphatase (EC 3.1.3.2), encoded by YALI0C06930g. Reaction curated in iYali4.0
- 1.30652 prot_Q6CCS5 [cytoplasm] + H2O [extracellular] + TMP [extracellular] → phosphate [extracellular] + thiamine [extracellular]. thiamin phosphatase (EC 3.1.3.2), encoded by YALI0C06930g. Reaction curated in iYali4.0